Biotin metabolism in Yarrowia lipolytica
Subsystem of Genome-scale model of Yarrowia lipolytica W29 (yhong075-sketch/iyali26_gem), a genome-scale metabolic model of Yarrowia lipolytica. It holds 4 reactions and 4 genes.

1. 8-amino-7-oxononanoate synthase (R74), EC 2.3.1.47
   L-alanine + pimeloyl-CoA -> coenzyme A + carbon dioxide + 8-amino-7-oxononanoate  (cytoplasm)
   Genes: YALI1_E20766g

2. dethiobiotin synthase (R266), EC 6.3.3.3
   carbon dioxide + ATP + 7,8-diaminononanoate <-> phosphate + ADP + dethiobiotin  (cytoplasm)
   Genes: COBRAProtein274

3. biotin synthase (R174), EC 2.8.1.6
   dethiobiotin + polysulphur <-> 2 H+_p+1 + biotin  (cytoplasm)
   Genes: YALI1_D18845g

4. biotin-[acetyl-CoA-carboxylase] ligase (R175), EC 6.2.1.11, 6.3.4.10, 6.3.4.11, 6.3.4.9
   ATP + biotin -> H+_p+1 + diphosphate + biotinyl-5'-AMP  (cytoplasm)
   Genes: YALI1_E35955g

Genes: YALI1_E20766g, YALI1_D18845g, YALI1_E35955g, COBRAProtein274